# Lysine degradation - Francisella tularensis subsp. holarctica PHIT-FT049
KEGG pathway fto00310
Organism: Francisella tularensis subsp. holarctica PHIT-FT049 (Prokaryotes > Bacteria > other Gammaproteobacteria > Francisella)
Genes are placed on KEGG's reference pathway by orthology. The organism may not use every step.
Class: Metabolism > Amino acid metabolism

[Reactions]
  [Dihydrolipoyllysine-residue succinyltransferase] S-glutaryldihydrolipoyllysine => Glutaryl-CoA. Glutaryl-CoA + Enzyme N6-(dihydrolipoyl)lysine <=> CoA + [Dihydrolipoyllysine-residue succinyltransferase] S-glutaryldihydrolipoyllysine (R02571, EC 2.3.1.61). Catalysed by 2-oxoglutarate dehydrogenase E2 component (dihydrolipoamide succinyltransferase): X557_09195.
  Enzyme N6-(dihydrolipoyl)lysine => Enzyme N6-(lipoyl)lysine. Enzyme N6-(dihydrolipoyl)lysine + NAD+ <=> Enzyme N6-(lipoyl)lysine + NADH + H+ (R07618, EC 1.8.1.4). Catalysed by dihydrolipoyl dehydrogenase: X557_01675.
  L-Lysine => Cadaverine. L-Lysine <=> Cadaverine + CO2 (R00462, EC 4.1.1.18). Catalysed by lysine decarboxylase: X557_02565.
